Reactions with no subsystem in an organism or community that the file does not name (part 9 of 12)
Subsystem of community_ESG (SophiaSantos/DesignOptimizationMicrobialCommunities), a genome-scale metabolic model of an organism or community that the file does not name. It holds 1511 reactions.

reaction | equation | compartment | EC | gene rule | PMID
R00066__cytop_sazorense: 2 6,7-Dimethyl-8-(D-ribityl)lumazine => Riboflavin + 5-Amino-6-(1-D-ribitylamino)uracil (sazorense) | 2 6,7-Dimethyl-8-(D-ribityl)lumazine (sazorense) => 5-Amino-6-(1-D-ribitylamino)uracil (sazorense) + Riboflavin (sazorense) | cytoplasmic (sazorense) | - | - | -
e_Cofactor_anaerobic__cytop_sazorense: 0.1809 NADP+ + 0.1809 NAD+ + 0.1809 CoA + 0.1809 S-Adenosyl-L-methionine + 0.1809 FAD + 0.1809 Spermidine + 0.1809 FMN + 0.1809 Thymidine + 0.1809 Riboflavin + 0.1809 Tetrahydrofolate + 0.1809 Biotin + 0.1809 Putrescine => e-Cofactor_anaerobic (sazorense) | 0.1809 Spermidine (sazorense) + 0.1809 Putrescine (sazorense) + 0.1809 NADP+ (sazorense) + 0.1809 Tetrahydrofolate (sazorense) + 0.1809 FAD (sazorense) + 0.1809 Thymidine (sazorense) + 0.1809 Biotin (sazorense) + 0.1809 CoA (sazorense) + 0.1809 S-Adenosyl-L-methionine (sazorense) + 0.1809 NAD+ (sazorense) + 0.1809 FMN (sazorense) + 0.1809 Riboflavin (sazorense) => e-Cofactor_anaerobic (sazorense) | cytoplasmic (sazorense) | - | - | -
e_Biomass_anaerobic__cytop_sazorense: 0.533 e-Protein + 0.027 e-DNA + 0.029 e-Carbohydrate + 0.107 e-Lipid + 0.137 e-RNA + 0.068 e-Cell-Wall + 0.1 e-Cofactor + 59.81 ATP + 59.81 H2O => 1 e-Biomass + 59.81 ADP + 59.81 Pi + 59.81 H+ (sazorense) | 0.1 e-Cofactor_anaerobic (sazorense) + 0.136 e-RNA (sazorense) + 0.029 e-Carbohydrate (sazorense) + 0.068 e-Cell-Wall (sazorense) + 0.107 e-Lipid (sazorense) + 59.81 ATP (sazorense) + 59.81 H2O (sazorense) + 0.027 e-DNA (sazorense) + 0.533 e-Protein (sazorense) => 59.81 ADP (sazorense) + e-Biomass (sazorense) + 59.81 Orthophosphate (sazorense) + 59.81 H+ (sazorense) | cytoplasmic (sazorense) | - | - | -
R01931__cytop_sazorense: 3 H2O + Thiosulfate <=> 3 H+ + 2 Sulfite (sazorense) | Thiosulfate (sazorense) + 3 H2O (sazorense) <=> 2 Sulfite (sazorense) + 3 H+ (sazorense) | cytoplasmic (sazorense) | - | - | -
R02323__cytop_sazorense: Nicotinamide D-ribonucleotide + H2O => Nicotinamide-beta-riboside + Orthophosphate (sazorense) | Nicotinamide D-ribonucleotide (sazorense) + H2O (sazorense) + H+ (sazorense) => Nicotinamide-beta-riboside (sazorense) + Orthophosphate (sazorense) | cytoplasmic (sazorense) | - | - | -
R01969__cytop_sazorense: Deoxyguanosine + Orthophosphate <=> Guanine + 2-Deoxy-D-ribose 1-phosphate (sazorense) | Orthophosphate (sazorense) + Deoxyguanosine (sazorense) <=> 2-Deoxy-D-ribose 1-phosphate (sazorense) + Guanine (sazorense) | cytoplasmic (sazorense) | - | - | -
R02748__cytop_sazorense: Deoxyinosine + Orthophosphate <=> Hypoxanthine + 2-Deoxy-D-ribose 1-phosphate (sazorense) | Orthophosphate (sazorense) + Deoxyinosine (sazorense) <=> Hypoxanthine (sazorense) + 2-Deoxy-D-ribose 1-phosphate (sazorense) | cytoplasmic (sazorense) | - | - | -
R02484__cytop_sazorense: Deoxyuridine + Orthophosphate <=> Uracil + 2-Deoxy-D-ribose 1-phosphate (sazorense) | Deoxyuridine (sazorense) + Orthophosphate (sazorense) <=> 2-Deoxy-D-ribose 1-phosphate (sazorense) + Uracil (sazorense) | cytoplasmic (sazorense) | - | - | -
R02557__cytop_sazorense: Adenine + 2-Deoxy-D-ribose 1-phosphate <=> Deoxyadenosine + Orthophosphate (sazorense) | 2-Deoxy-D-ribose 1-phosphate (sazorense) + Adenine (sazorense) <=> Deoxyadenosine (sazorense) + Orthophosphate (sazorense) | cytoplasmic (sazorense) | - | - | -
R02556__cytop_sazorense: Deoxyadenosine + H2O => Deoxyinosine + Ammonia (sazorense) | Deoxyadenosine (sazorense) + H2O (sazorense) => Ammonia (sazorense) + Deoxyinosine (sazorense) | cytoplasmic (sazorense) | - | - | -
R00253__cytop_sazorense: ATP + L-Glutamate + Ammonia => ADP + Orthophosphate + L-Glutamine (sazorense) | Ammonia (sazorense) + ATP (sazorense) + L-Glutamate (sazorense) => L-Glutamine (sazorense) + ADP (sazorense) + Orthophosphate (sazorense) | cytoplasmic (sazorense) | - | - | -
R00257__cytop_sazorense: ATP + Deamino-NAD+ + L-Glutamine + H2O => AMP + Diphosphate + NAD+ + L-Glutamate (sazorense) | L-Glutamine (sazorense) + Deamino-NAD+ (sazorense) + ATP (sazorense) + H2O (sazorense) => Diphosphate (sazorense) + AMP (sazorense) + NAD+ (sazorense) + L-Glutamate (sazorense) | cytoplasmic (sazorense) | - | - | -
R00239__cytop_sazorense: ATP + L-Glutamate <=> ADP + L-Glutamyl 5-phosphate (sazorense) | ATP (sazorense) + L-Glutamate (sazorense) <=> ADP (sazorense) + L-Glutamyl 5-phosphate (sazorense) | cytoplasmic (sazorense) | - | - | -
R03313__cytop_sazorense: L-Glutamyl 5-phosphate + NADPH + H+ => L-Glutamate 5-semialdehyde + Orthophosphate + NADP+ (sazorense) | NADPH (sazorense) + L-Glutamyl 5-phosphate (sazorense) + H+ (sazorense) => L-Glutamate 5-semialdehyde (sazorense) + NADP+ (sazorense) + Orthophosphate (sazorense) | cytoplasmic (sazorense) | - | - | -
R03314__cytop_sazorense: L-Glutamate 5-semialdehyde <=> (S)-1-Pyrroline-5-carboxylate + H2O (sazorense) | L-Glutamate 5-semialdehyde (sazorense) <=> (S)-1-Pyrroline-5-carboxylate (sazorense) + H2O (sazorense) | cytoplasmic (sazorense) | - | - | -
R01251__cytop_sazorense: (S)-1-Pyrroline-5-carboxylate + NADPH + H+ => L-Proline + NADP+ (sazorense) | NADPH (sazorense) + (S)-1-Pyrroline-5-carboxylate (sazorense) + H+ (sazorense) => NADP+ (sazorense) + L-Proline (sazorense) | cytoplasmic (sazorense) | - | - | -
R04566__cytop_sazorense: 3-Oxotetradecanoyl-[acp] + NADPH + H+ <=> (3R)-3-Hydroxytetradecanoyl-[acyl-carrier protein] + NADP+ (sazorense) | NADPH (sazorense) + 3-Oxotetradecanoyl-[acp] (sazorense) + H+ (sazorense) <=> NADP+ (sazorense) + (3R)-3-Hydroxytetradecanoyl-[acyl-carrier protein] (sazorense) | cytoplasmic (sazorense) | - | - | -
R04567__cytop_sazorense: (3R)-3-Hydroxytetradecanoyl-[acyl-carrier protein] + UDP-N-acetyl-alpha-D-glucosamine => Acyl-carrier protein + UDP-3-O-(3-hydroxytetradecanoyl)-N-acetylglucosamine (sazorense) | (3R)-3-Hydroxytetradecanoyl-[acyl-carrier protein] (sazorense) + UDP-N-acetyl-alpha-D-glucosamine (sazorense) => UDP-3-O-(3-hydroxytetradecanoyl)-N-acetylglucosamine (sazorense) + Acyl-carrier protein (sazorense) | cytoplasmic (sazorense) | - | - | -
R04587__cytop_sazorense: UDP-3-O-(3-hydroxytetradecanoyl)-N-acetylglucosamine + H2O <=> UDP-3-O-(3-hydroxytetradecanoyl)-D-glucosamine + Acetate (sazorense) | UDP-3-O-(3-hydroxytetradecanoyl)-N-acetylglucosamine (sazorense) + H2O (sazorense) <=> Acetate (sazorense) + UDP-3-O-(3-hydroxytetradecanoyl)-D-glucosamine (sazorense) | cytoplasmic (sazorense) | - | - | -
R00235__cytop_sazorense: ATP + Acetate + CoA => AMP + Diphosphate + Acetyl-CoA (sazorense) | Acetate (sazorense) + CoA (sazorense) + ATP (sazorense) => Diphosphate (sazorense) + AMP (sazorense) + Acetyl-CoA (sazorense) | cytoplasmic (sazorense) | - | - | -
R00742__cytop_sazorense: ATP + Acetyl-CoA + HCO3- => ADP + Orthophosphate + Malonyl-CoA (sazorense) | ATP (sazorense) + HCO3- (sazorense) + Acetyl-CoA (sazorense) + H+ (sazorense) => ADP (sazorense) + Orthophosphate (sazorense) + Malonyl-CoA (sazorense) | cytoplasmic (sazorense) | - | - | -
R00199__cytop_sazorense: ATP + Pyruvate + H2O <=> AMP + Phosphoenolpyruvate + Orthophosphate (sazorense) | ATP (sazorense) + H2O (sazorense) + Pyruvate (sazorense) <=> Phosphoenolpyruvate (sazorense) + AMP (sazorense) + Orthophosphate (sazorense) | cytoplasmic (sazorense) | - | - | -
R00658__cytop_sazorense: 2-Phospho-D-glycerate <=> Phosphoenolpyruvate + H2O (sazorense) | 2-Phospho-D-glycerate (sazorense) <=> Phosphoenolpyruvate (sazorense) + H2O (sazorense) | cytoplasmic (sazorense) | - | - | -
R00208__cytop_sazorense: Phosphoenolpyruvate + H2O => Pyruvate + Orthophosphate (sazorense) | Phosphoenolpyruvate (sazorense) + H2O (sazorense) => Orthophosphate (sazorense) + Pyruvate (sazorense) | cytoplasmic (sazorense) | - | - | -
R04617__cytop_sazorense: ATP + UDP-N-acetylmuramoyl-L-alanyl-gamma-D-glutamyl-meso-2,6-diaminopimelate + D-Alanyl-D-alanine <=> ADP + Orthophosphate + UDP-N-acetylmuramoyl-L-alanyl-D-glutamyl-6-carboxy-L-lysyl-D-alanyl-D-alanine (sazorense) | UDP-N-acetylmuramoyl-L-alanyl-gamma-D-glutamyl-meso-2,6-diaminopimelate (sazorense) + ATP (sazorense) + D-Alanyl-D-alanine (sazorense) <=> ADP (sazorense) + UDP-N-acetylmuramoyl-L-alanyl-D-glutamyl-6-carboxy-L-lysyl-D-alanyl-D-alanine (sazorense) + Orthophosphate (sazorense) | cytoplasmic (sazorense) | - | - | -
R04212__cytop_sazorense: L-Aspartyl-tRNA(Asn) + L-Glutamine + ATP + H2O <=> L-Asparaginyl-tRNA(Asn) + L-Glutamate + Orthophosphate + ADP (sazorense) | L-Glutamine (sazorense) + L-Aspartyl-tRNA(Asn) (sazorense) + ATP (sazorense) + H2O (sazorense) <=> ADP (sazorense) + L-Asparaginyl-tRNA(Asn) (sazorense) + Orthophosphate (sazorense) + L-Glutamate (sazorense) | cytoplasmic (sazorense) | - | - | -
e_Protein__cytop_sazorense: 0.3889100605807669 L-Tyrosyl-tRNA(Tyr) + 0.871021029025395 L-Leucyl-tRNA + 0.8782279144303332 L-Lysyl-tRNA + 0.3975129528438045 L-Threonyl-tRNA(Thr) + 0.4435462789896322 L-Phenylalanyl-tRNA(Phe) + 0.241264885251029 Glutaminyl-tRNA + 0.8015173375777711 L-Isoleucyl-tRNA(Ile) + 0.31823721338948474 L-Prolyl-tRNA(Pro) + 0.4333903290969591 L-Asparaginyl-tRNA(Asn) + 0.6224271077693443 L-Valyl-tRNA(Val) + 0.3084826154685152 L-Arginyl-tRNA(Arg) + 0.52440997624504 Glycyl-tRNA(Gly) + 0.4716758171803352 L-Alanyl-tRNA + 0.06391966401522634 L-Cysteinyl-tRNA(Cys) + 0.12401775925640554 L-Histidyl-tRNA(His) + 0.4878171464771095 L-Seryl-tRNA(Ser) + 0.6982826304213204 L-Glutamyl-tRNA(Glu) + 0.4712744652086316 L-Aspartyl-tRNA(Asp) + 0.16526976191324289 L-Methionyl-tRNA + 0.06709557961740248 L-Tryptophanyl-tRNA(Trp) => 0.31823721338948474 tRNA(Pro) + 0.52440997624504 tRNA(Gly) + 0.4878171464771095 tRNA(Ser) + 0.3889100605807669 tRNA(Tyr) + 0.871021029025395 tRNA(Leu) + 0.06391966401522634 tRNA(Cys) + 0.4435462789896322 tRNA(Phe) + 0.3975129528438045 tRNA(Thr) + 0.4333903290969591 tRNA(Asn) + 0.6982826304213204 tRNA(Glu) + 0.16526976191324289 tRNA(Met) + 0.06709557961740248 tRNA(Trp) + 0.4712744652086316 tRNA(Asp) + 0.241264885251029 tRNA(Gln) + 0.4716758171803352 tRNA(ala) + 0.12401775925640554 tRNA(His) + 1 e-Protein + 8.778300524757752 H2O + 0.8782279144303332 tRNA(Lys) + 0.8015173375777711 tRNA(Ile) + 0.3084826154685152 tRNA(Arg) + 0.6224271077693443 tRNA(Val) (sazorense) | 0.878228 L-Lysyl-tRNA (sazorense) + 0.471274 L-Aspartyl-tRNA(Asp) (sazorense) + 0.124018 L-Histidyl-tRNA(His) (sazorense) + 0.801517 L-Isoleucyl-tRNA(Ile) (sazorense) + 0.698283 L-Glutamyl-tRNA(Glu) (sazorense) + 0.308483 L-Arginyl-tRNA(Arg) (sazorense) + 0.0639197 L-Cysteinyl-tRNA(Cys) (sazorense) + 0.871021 L-Leucyl-tRNA (sazorense) + 0.443546 L-Phenylalanyl-tRNA(Phe) (sazorense) + 0.38891 L-Tyrosyl-tRNA(Tyr) (sazorense) + 0.0670956 L-Tryptophanyl-tRNA(Trp) (sazorense) + 0.16527 L-Methionyl-tRNA (sazorense) + 0.471676 L-Alanyl-tRNA (sazorense) + 0.241265 Glutaminyl-tRNA (sazorense) + 0.52441 Glycyl-tRNA(Gly) (sazorense) + 0.43339 L-Asparaginyl-tRNA(Asn) (sazorense) + 0.622427 L-Valyl-tRNA(Val) (sazorense) + 0.318237 L-Prolyl-tRNA(Pro) (sazorense) + 0.397513 L-Threonyl-tRNA(Thr) (sazorense) + 0.487817 L-Seryl-tRNA(Ser) (sazorense) => 0.487817 tRNA(Ser) (sazorense) + 8.7783 H2O (sazorense) + 0.471274 tRNA(Asp) (sazorense) + 0.878228 tRNA(Lys) (sazorense) + 0.16527 tRNA(Met) (sazorense) + 0.0639197 tRNA(Cys) (sazorense) + 0.43339 tRNA(Asn) (sazorense) + 0.622427 tRNA(Val) (sazorense) + 0.0670956 tRNA(Trp) (sazorense) + 0.397513 tRNA(Thr) (sazorense) + 0.124018 tRNA(His) (sazorense) + 0.52441 tRNA(Gly) (sazorense) + 0.318237 tRNA(Pro) (sazorense) + 0.471676 tRNA(Ala) (sazorense) + 0.38891 tRNA(Tyr) (sazorense) + 0.698283 tRNA(Glu) (sazorense) + 0.308483 tRNA(Arg) (sazorense) + 0.443546 tRNA(Phe) (sazorense) + 0.871021 tRNA(Leu) (sazorense) + 0.801517 tRNA(Ile) (sazorense) + 0.241265 tRNA(Gln) (sazorense) + e-Protein (sazorense) | cytoplasmic (sazorense) | - | - | -
e_Biomass__cytop_sazorense: 0.533 e-Protein + 0.029 e-DNA + 0.025 e-Carbohydrate + 0.15 e-Lipid + 0.136 e-RNA + 0.068 e-Cell-Wall + 0.1 e-Cofactor + 59.81 ATP + 59.81 H2O => 1 e-Biomass + 59.81 ADP + 59.81 Pi + 59.81 H+ (sazorense) | 0.136 e-RNA (sazorense) [cytoplasmic (sazorense)] + 0.029 e-Carbohydrate (sazorense) [cytoplasmic (sazorense)] + 0.068 e-Cell-Wall (sazorense) [cytoplasmic (sazorense)] + 0.107 e-Lipid (sazorense) [cytoplasmic (sazorense)] + 59.81 ATP (sazorense) [cytoplasmic (sazorense)] + 59.81 H2O (sazorense) [cytoplasmic (sazorense)] + 0.027 e-DNA (sazorense) [cytoplasmic (sazorense)] + 0.1 e-Cofactor (sazorense) [cytoplasmic (sazorense)] + 0.533 e-Protein (sazorense) [cytoplasmic (sazorense)] => 59.81 ADP (sazorense) [cytoplasmic (sazorense)] + e-Biomass (sazorense) [cytoplasmic (sazorense)] + 59.81 Orthophosphate (sazorense) [cytoplasmic (sazorense)] + 59.81 H+ (sazorense) [cytoplasmic (sazorense)] + Framed biomass (sazorense) [common pool] | several | - | - | -
R11312__cytop_sazorense: 4-Amino-5-hydroxymethyl-2-methylpyrimidine diphosphate + 2-[(2R,5Z)-2-Carboxy-4-methylthiazol-5(2H)-ylidene]ethyl phosphate => Diphosphate + Thiamin monophosphate + CO2 (sazorense) | 4-Amino-5-hydroxymethyl-2-methylpyrimidine diphosphate (sazorense) + 2-[(2R,5Z)-2-Carboxy-4-methylthiazol-5(2H)-ylidene]ethyl phosphate (sazorense) + H+ (sazorense) => Diphosphate (sazorense) + Thiamin monophosphate (sazorense) + CO2 (sazorense) | cytoplasmic (sazorense) | - | - | -
R00529__cytop_sazorense: ATP + Sulfate <=> Diphosphate + Adenylyl sulfate (sazorense) | ATP (sazorense) + Sulfate (sazorense) <=> Diphosphate (sazorense) + Adenylyl sulfate (sazorense) | cytoplasmic (sazorense) | - | - | -
R01618__cytop_sazorense: Adenylyl sulfate + ATP <=> Sulfate + P1,P4-Bis(5'-adenosyl)tetraphosphate (sazorense) | ATP (sazorense) + Adenylyl sulfate (sazorense) <=> P1,P4-Bis(5'-adenosyl)tetraphosphate (sazorense) + Sulfate (sazorense) | cytoplasmic (sazorense) | - | - | -
R00125__cytop_sazorense: P1,P4-Bis(5'-adenosyl)tetraphosphate + H2O => 2 ADP (sazorense) | P1,P4-Bis(5'-adenosyl)tetraphosphate (sazorense) + H2O (sazorense) => 2 ADP (sazorense) | cytoplasmic (sazorense) | - | - | -
R00126__cytop_sazorense: ADP + ATP <=> Orthophosphate + P1,P4-Bis(5'-adenosyl)tetraphosphate (sazorense) | ADP (sazorense) + ATP (sazorense) <=> P1,P4-Bis(5'-adenosyl)tetraphosphate (sazorense) + Orthophosphate (sazorense) | cytoplasmic (sazorense) | - | - | -
R03443__cytop_sazorense: N-Acetyl-L-glutamate 5-phosphate + NADPH + H+ <=> N-Acetyl-L-glutamate 5-semialdehyde + Orthophosphate + NADP+ (sazorense) | NADPH (sazorense) + N-Acetyl-L-glutamate 5-phosphate (sazorense) + H+ (sazorense) <=> NADP+ (sazorense) + N-Acetyl-L-glutamate 5-semialdehyde (sazorense) + Orthophosphate (sazorense) | cytoplasmic (sazorense) | - | - | -
R02283__cytop_sazorense: N-Acetyl-L-glutamate 5-semialdehyde + L-Glutamate <=> N-Acetylornithine + 2-Oxoglutarate (sazorense) | N-Acetyl-L-glutamate 5-semialdehyde (sazorense) + L-Glutamate (sazorense) <=> N-Acetylornithine (sazorense) + 2-Oxoglutarate (sazorense) | cytoplasmic (sazorense) | - | - | -
R02282__cytop_sazorense: N-Acetylornithine + L-Glutamate <=> L-Ornithine + N-Acetyl-L-glutamate (sazorense) | N-Acetylornithine (sazorense) + L-Glutamate (sazorense) <=> N-Acetyl-L-glutamate (sazorense) + L-Ornithine (sazorense) | cytoplasmic (sazorense) | - | - | -
R02649__cytop_sazorense: ATP + N-Acetyl-L-glutamate <=> ADP + N-Acetyl-L-glutamate 5-phosphate (sazorense) | N-Acetyl-L-glutamate (sazorense) + ATP (sazorense) <=> ADP (sazorense) + N-Acetyl-L-glutamate 5-phosphate (sazorense) | cytoplasmic (sazorense) | - | - | -
R00259__cytop_sazorense: Acetyl-CoA + L-Glutamate <=> CoA + N-Acetyl-L-glutamate (sazorense) | L-Glutamate (sazorense) + Acetyl-CoA (sazorense) <=> N-Acetyl-L-glutamate (sazorense) + CoA (sazorense) | cytoplasmic (sazorense) | - | - | -
R08549__cytop_sazorense: 2-Oxoglutarate + CoA + NAD+ => Succinyl-CoA + CO2 + NADH + H+ (sazorense) | CoA (sazorense) + NAD+ (sazorense) + 2-Oxoglutarate (sazorense) => Succinyl-CoA (sazorense) + CO2 (sazorense) + NADH (sazorense) + H+ (sazorense) | cytoplasmic (sazorense) | - | - | -
R09502__cytop_sazorense: 2 Reduced ferredoxin + Thioredoxin disulfide + 2 H+ => 2 Oxidized ferredoxin + Thioredoxin (sazorense) | 2 Reduced ferredoxin (sazorense) + Thioredoxin disulfide (sazorense) + 2 H+ (sazorense) => 2 Oxidized ferredoxin (sazorense) + Thioredoxin (sazorense) | cytoplasmic (sazorense) | - | - | -
R02019__cytop_sazorense: GDP + Thioredoxin => dGDP + Thioredoxin disulfide + H2O (sazorense) | GDP (sazorense) + Thioredoxin (sazorense) => dGDP (sazorense) + Thioredoxin disulfide (sazorense) + H2O (sazorense) | cytoplasmic (sazorense) | - | - | -
R01857__cytop_sazorense: ATP + dGDP <=> ADP + dGTP (sazorense) | dGDP (sazorense) + ATP (sazorense) <=> dGTP (sazorense) + ADP (sazorense) | cytoplasmic (sazorense) | - | - | -
e_DNA__cytop_sazorense: 0.5322304260532322 dGTP + 0.5281049758585156 dCTP + 1.0903282731982518 dATP + 1.086711845552668 dTTP => 1 e-DNA + 3.237375520662668 PPI (sazorense) | 0.53223 dGTP (sazorense) + 0.528105 dCTP (sazorense) + 1.08671 dTTP (sazorense) + 1.09033 dATP (sazorense) => 3.23738 Diphosphate (sazorense) + e-DNA (sazorense) | cytoplasmic (sazorense) | - | - | -
R00948__cytop_sazorense: ATP + D-Glucose 1-phosphate <=> Diphosphate + ADP-glucose (sazorense) | D-Glucose 1-phosphate (sazorense) + ATP (sazorense) <=> Diphosphate (sazorense) + ADP-glucose (sazorense) | cytoplasmic (sazorense) | - | - | -
R02421__cytop_sazorense: 4 ADP-glucose <=> 4 ADP + Amylose (sazorense) | 4 ADP-glucose (sazorense) <=> Amylose (sazorense) + 4 ADP (sazorense) | cytoplasmic (sazorense) | - | - | -
R02110__cytop_sazorense: 2 Amylose <=> Starch (sazorense) | 2 Amylose (sazorense) <=> Starch (sazorense) | cytoplasmic (sazorense) | - | - | -
e_Carbohydrate__cytop_sazorense: 1.4436 Starch => 1 e-Carbohydrate (sazorense) | 1.4436 Starch (sazorense) => e-Carbohydrate (sazorense) | cytoplasmic (sazorense) | - | - | -
R01954__cytop_sazorense: ATP + L-Citrulline + L-Aspartate <=> AMP + Diphosphate + N-(L-Arginino)succinate (sazorense) | L-Aspartate (sazorense) + L-Citrulline (sazorense) + ATP (sazorense) <=> Diphosphate (sazorense) + N-(L-Arginino)succinate (sazorense) + AMP (sazorense) | cytoplasmic (sazorense) | - | - | -
R01086__cytop_sazorense: N-(L-Arginino)succinate <=> Fumarate + L-Arginine (sazorense) | N-(L-Arginino)succinate (sazorense) <=> Fumarate (sazorense) + L-Arginine (sazorense) | cytoplasmic (sazorense) | - | - | -
R00566__cytop_sazorense: L-Arginine => Agmatine + CO2 (sazorense) | L-Arginine (sazorense) => Agmatine (sazorense) + CO2 (sazorense) | cytoplasmic (sazorense) | - | - | -
R01416__cytop_sazorense: Agmatine + H2O => N-Carbamoylputrescine + Ammonia (sazorense) | Agmatine (sazorense) + H2O (sazorense) => N-Carbamoylputrescine (sazorense) + Ammonia (sazorense) | cytoplasmic (sazorense) | - | - | -
R01152__cytop_sazorense: N-Carbamoylputrescine + H2O => Putrescine + CO2 + Ammonia (sazorense) | N-Carbamoylputrescine (sazorense) + H2O (sazorense) => Putrescine (sazorense) + Ammonia (sazorense) + CO2 (sazorense) | cytoplasmic (sazorense) | - | - | -
R01579__cytop_sazorense: D-Glutamine + H2O <=> D-Glutamate + Ammonia (sazorense) | H2O (sazorense) + D-Glutamine (sazorense) <=> Ammonia (sazorense) + D-Glutamate (sazorense) | cytoplasmic (sazorense) | - | - | -
R02783__cytop_sazorense: ATP + UDP-N-acetylmuramoyl-L-alanine + D-Glutamate => ADP + Orthophosphate + UDP-N-acetylmuramoyl-L-alanyl-D-glutamate (sazorense) | D-Glutamate (sazorense) + ATP (sazorense) + UDP-N-acetylmuramoyl-L-alanine (sazorense) => ADP (sazorense) + UDP-N-acetylmuramoyl-L-alanyl-D-glutamate (sazorense) + Orthophosphate (sazorense) | cytoplasmic (sazorense) | - | - | -
R01061__cytop_sazorense: D-Glyceraldehyde 3-phosphate + Orthophosphate + NAD+ <=> 3-Phospho-D-glyceroyl phosphate + NADH + H+ (sazorense) | D-Glyceraldehyde 3-phosphate (sazorense) + Orthophosphate (sazorense) + NAD+ (sazorense) <=> 3-Phospho-D-glyceroyl phosphate (sazorense) + NADH (sazorense) + H+ (sazorense) | cytoplasmic (sazorense) | - | - | -
R01512__cytop_sazorense: ATP + 3-Phospho-D-glycerate <=> ADP + 3-Phospho-D-glyceroyl phosphate (sazorense) | ATP (sazorense) + 3-Phospho-D-glycerate (sazorense) <=> 3-Phospho-D-glyceroyl phosphate (sazorense) + ADP (sazorense) | cytoplasmic (sazorense) | - | - | -
R01515__cytop_sazorense: 3-Phospho-D-glyceroyl phosphate + H2O => 3-Phospho-D-glycerate + Orthophosphate (sazorense) | 3-Phospho-D-glyceroyl phosphate (sazorense) + H2O (sazorense) => Orthophosphate (sazorense) + 3-Phospho-D-glycerate (sazorense) | cytoplasmic (sazorense) | - | - | -
R01513__cytop_sazorense: 3-Phospho-D-glycerate + NAD+ <=> 3-Phosphonooxypyruvate + NADH + H+ (sazorense) | NAD+ (sazorense) + 3-Phospho-D-glycerate (sazorense) <=> 3-Phosphonooxypyruvate (sazorense) + NADH (sazorense) + H+ (sazorense) | cytoplasmic (sazorense) | - | - | -
R04173__cytop_sazorense: 3-Phosphonooxypyruvate + L-Glutamate <=> O-Phospho-L-serine + 2-Oxoglutarate (sazorense) | 3-Phosphonooxypyruvate (sazorense) + L-Glutamate (sazorense) <=> O-Phospho-L-serine (sazorense) + 2-Oxoglutarate (sazorense) | cytoplasmic (sazorense) | - | - | -
R07396__cytop_sazorense: 4-Methylthio-2-oxobutanoic acid + L-Glutamate <=> L-Methionine + 2-Oxoglutarate (sazorense) | 4-Methylthio-2-oxobutanoic acid (sazorense) + L-Glutamate (sazorense) <=> L-Methionine (sazorense) + 2-Oxoglutarate (sazorense) | cytoplasmic (sazorense) | - | - | -
R10064__cytop_sazorense: Putrescine + 2-Oxoglutarate <=> 1-Pyrroline + L-Glutamate + H2O (sazorense) | Putrescine (sazorense) + 2-Oxoglutarate (sazorense) <=> 1-Pyrroline (sazorense) + L-Glutamate (sazorense) + H2O (sazorense) | cytoplasmic (sazorense) | - | - | -
R07408__cytop_sazorense: 4-Aminobutyraldehyde <=> 1-Pyrroline + H2O (sazorense) | 4-Aminobutyraldehyde (sazorense) <=> 1-Pyrroline (sazorense) + H2O (sazorense) | cytoplasmic (sazorense) | - | - | -
R00768__cytop_sazorense: L-Glutamine + D-Fructose 6-phosphate <=> L-Glutamate + D-Glucosamine 6-phosphate (sazorense) | L-Glutamine (sazorense) + D-Fructose 6-phosphate (sazorense) <=> D-Glucosamine 6-phosphate (sazorense) + L-Glutamate (sazorense) | cytoplasmic (sazorense) | - | - | -
R02060__cytop_sazorense: D-Glucosamine 6-phosphate <=> alpha-D-Glucosamine 1-phosphate (sazorense) | D-Glucosamine 6-phosphate (sazorense) <=> alpha-D-Glucosamine 1-phosphate (sazorense) | cytoplasmic (sazorense) | - | - | -
R05332__cytop_sazorense: Acetyl-CoA + alpha-D-Glucosamine 1-phosphate => CoA + N-Acetyl-alpha-D-glucosamine 1-phosphate (sazorense) | alpha-D-Glucosamine 1-phosphate (sazorense) + Acetyl-CoA (sazorense) => CoA (sazorense) + N-Acetyl-alpha-D-glucosamine 1-phosphate (sazorense) | cytoplasmic (sazorense) | - | - | -
R00416__cytop_sazorense: UTP + N-Acetyl-alpha-D-glucosamine 1-phosphate <=> Diphosphate + UDP-N-acetyl-alpha-D-glucosamine (sazorense) | UTP (sazorense) + N-Acetyl-alpha-D-glucosamine 1-phosphate (sazorense) <=> Diphosphate (sazorense) + UDP-N-acetyl-alpha-D-glucosamine (sazorense) | cytoplasmic (sazorense) | - | - | -
R07459__cytop_sazorense: Sulfur-carrier protein + ATP <=> Adenylyl-[sulfur-carrier protein] + Diphosphate (sazorense) | Sulfur-carrier protein (sazorense) + ATP (sazorense) <=> Diphosphate (sazorense) + Adenylyl-[sulfur-carrier protein] (sazorense) | cytoplasmic (sazorense) | - | - | -
R07461__cytop_sazorense: [Enzyme]-S-sulfanylcysteine + Adenylyl-[sulfur-carrier protein] + 2 H+ <=> AMP + Thiocarboxy-[sulfur-carrier protein] + [Enzyme]-cysteine (sazorense) | [Enzyme]-S-sulfanylcysteine (sazorense) + Adenylyl-[sulfur-carrier protein] (sazorense) + 2 H+ (sazorense) <=> [Enzyme]-cysteine (sazorense) + AMP (sazorense) + Thiocarboxy-[sulfur-carrier protein] (sazorense) | cytoplasmic (sazorense) | - | - | -
R07460__cytop_sazorense: [Enzyme]-cysteine + L-Cysteine <=> [Enzyme]-S-sulfanylcysteine + L-Alanine (sazorense) | [Enzyme]-cysteine (sazorense) + L-Cysteine (sazorense) <=> [Enzyme]-S-sulfanylcysteine (sazorense) + L-Alanine (sazorense) | cytoplasmic (sazorense) | - | - | -
R03193__cytop_sazorense: ATP + UDP-N-acetylmuramate + L-Alanine => ADP + Orthophosphate + UDP-N-acetylmuramoyl-L-alanine (sazorense) | L-Alanine (sazorense) + ATP (sazorense) + UDP-N-acetylmuramate (sazorense) => ADP (sazorense) + Orthophosphate (sazorense) + UDP-N-acetylmuramoyl-L-alanine (sazorense) | cytoplasmic (sazorense) | - | - | -
R00508__cytop_sazorense: Orthophosphate + Adenylyl sulfate <=> H2O + 3'-Phosphoadenylyl sulfate (sazorense) | Orthophosphate (sazorense) + Adenylyl sulfate (sazorense) <=> H2O (sazorense) + 3'-Phosphoadenylyl sulfate (sazorense) | cytoplasmic (sazorense) | - | - | -
R00507__cytop_sazorense: 3'-Phosphoadenylyl sulfate + H2O => Sulfate + Adenosine 3',5'-bisphosphate (sazorense) | H2O (sazorense) + 3'-Phosphoadenylyl sulfate (sazorense) => Adenosine 3',5'-bisphosphate (sazorense) + Sulfate (sazorense) | cytoplasmic (sazorense) | - | - | -
R00188__cytop_sazorense: Adenosine 3',5'-bisphosphate + H2O => AMP + Orthophosphate (sazorense) | Adenosine 3',5'-bisphosphate (sazorense) + H2O (sazorense) => AMP (sazorense) + Orthophosphate (sazorense) | cytoplasmic (sazorense) | - | - | -
R02029__cytop_sazorense: Phosphatidylglycerophosphate + H2O <=> Phosphatidylglycerol + Orthophosphate (sazorense) | Phosphatidylglycerophosphate (sazorense) + H2O (sazorense) <=> Phosphatidylglycerol (sazorense) + Orthophosphate (sazorense) | cytoplasmic (sazorense) | - | - | -
e_Lipid_2__cytop_sazorense: 0.96 Phosphatidate + 0.09 Phosphatidylglycerol + 0.25 Phosphatidyl-1D-myo-inositol => 1 e-Lipid (sazorense) | 0.96 Phosphatidate (sazorense) + 0.09 Phosphatidylglycerol (sazorense) + 0.25 1-Phosphatidyl-D-myo-inositol (sazorense) => e-Lipid (sazorense) | cytoplasmic (sazorense) | - | - | -
R02297__cytop_sazorense: Xanthine + alpha-D-Ribose 1-phosphate <=> Xanthosine + Orthophosphate (sazorense) | alpha-D-Ribose 1-phosphate (sazorense) + Xanthine (sazorense) <=> Xanthosine (sazorense) + Orthophosphate (sazorense) | cytoplasmic (sazorense) | - | - | -
R01863__cytop_sazorense: Inosine + Orthophosphate <=> Hypoxanthine + alpha-D-Ribose 1-phosphate (sazorense) | Inosine (sazorense) + Orthophosphate (sazorense) <=> Hypoxanthine (sazorense) + alpha-D-Ribose 1-phosphate (sazorense) | cytoplasmic (sazorense) | - | - | -
R01876__cytop_sazorense: Uridine + Orthophosphate <=> Uracil + alpha-D-Ribose 1-phosphate (sazorense) | Uridine (sazorense) + Orthophosphate (sazorense) <=> alpha-D-Ribose 1-phosphate (sazorense) + Uracil (sazorense) | cytoplasmic (sazorense) | - | - | -
R02294__cytop_sazorense: Nicotinamide-beta-riboside + Orthophosphate <=> Nicotinamide + alpha-D-Ribose 1-phosphate (sazorense) | Nicotinamide-beta-riboside (sazorense) + Orthophosphate (sazorense) <=> Nicotinamide (sazorense) + alpha-D-Ribose 1-phosphate (sazorense) + H+ (sazorense) | cytoplasmic (sazorense) | - | - | -
R07168__cytop_sazorense: 5-Methyltetrahydrofolate + NAD+ <=> 5,10-Methylenetetrahydrofolate + NADH + H+ (sazorense) | 5-Methyltetrahydrofolate (sazorense) + NAD+ (sazorense) <=> 5,10-Methylenetetrahydrofolate (sazorense) + NADH (sazorense) + H+ (sazorense) | cytoplasmic (sazorense) | - | - | -
R01248__cytop_sazorense: (S)-1-Pyrroline-5-carboxylate + NADH + H+ => L-Proline + NAD+ (sazorense) | (S)-1-Pyrroline-5-carboxylate (sazorense) + NADH (sazorense) + H+ (sazorense) => NAD+ (sazorense) + L-Proline (sazorense) | cytoplasmic (sazorense) | - | - | -
R07410__cytop_sazorense: L-Aspartate + NAD+ => Iminoaspartate + NADH + H+ (sazorense) | L-Aspartate (sazorense) + NAD+ (sazorense) => Iminoaspartate (sazorense) + NADH (sazorense) + H+ (sazorense) | cytoplasmic (sazorense) | - | - | -
R04970__cytop_sazorense: trans-Hexadec-2-enoyl-[acp] + NADPH + H+ => Hexadecanoyl-[acp] + NADP+ (sazorense) | NADPH (sazorense) + trans-Hexadec-2-enoyl-[acp] (sazorense) + H+ (sazorense) => NADP+ (sazorense) + Hexadecanoyl-[acp] (sazorense) | cytoplasmic (sazorense) | - | - | -
R04199__cytop_sazorense: 2,3,4,5-Tetrahydrodipicolinate + NADP+ + H2O => (2S,4S)-4-Hydroxy-2,3,4,5-tetrahydrodipicolinate + NADPH + H+ (sazorense) | NADP+ (sazorense) + 2,3,4,5-Tetrahydrodipicolinate (sazorense) + H2O (sazorense) => (2S,4S)-4-Hydroxy-2,3,4,5-tetrahydrodipicolinate (sazorense) + NADPH (sazorense) + H+ (sazorense) | cytoplasmic (sazorense) | - | - | -
R10147__cytop_sazorense: L-Aspartate 4-semialdehyde + Pyruvate <=> (2S,4S)-4-Hydroxy-2,3,4,5-tetrahydrodipicolinate + H2O (sazorense) | L-Aspartate 4-semialdehyde (sazorense) + Pyruvate (sazorense) <=> (2S,4S)-4-Hydroxy-2,3,4,5-tetrahydrodipicolinate (sazorense) + H2O (sazorense) | cytoplasmic (sazorense) | - | - | -
R04198__cytop_sazorense: (2S,4S)-4-Hydroxy-2,3,4,5-tetrahydrodipicolinate + NADH + H+ => 2,3,4,5-Tetrahydrodipicolinate + NAD+ + H2O (sazorense) | (2S,4S)-4-Hydroxy-2,3,4,5-tetrahydrodipicolinate (sazorense) + NADH (sazorense) + H+ (sazorense) => 2,3,4,5-Tetrahydrodipicolinate (sazorense) + NAD+ (sazorense) + H2O (sazorense) | cytoplasmic (sazorense) | - | - | -
R00605__cytop_sazorense: Methanol + NAD+ <=> Formaldehyde + NADH + H+ (sazorense) | Methanol (sazorense) + NAD+ (sazorense) <=> Formaldehyde (sazorense) + NADH (sazorense) + H+ (sazorense) | cytoplasmic (sazorense) | - | - | -
R01216__cytop_sazorense: 2-Dehydropantoate <=> 3-Methyl-2-oxobutanoic acid + Formaldehyde (sazorense) | 2-Dehydropantoate (sazorense) <=> Formaldehyde (sazorense) + 3-Methyl-2-oxobutanoic acid (sazorense) | cytoplasmic (sazorense) | - | - | -
R01226__cytop_sazorense: 5,10-Methylenetetrahydrofolate + 3-Methyl-2-oxobutanoic acid + H2O <=> Tetrahydrofolate + 2-Dehydropantoate (sazorense) | 5,10-Methylenetetrahydrofolate (sazorense) + H2O (sazorense) + 3-Methyl-2-oxobutanoic acid (sazorense) <=> Tetrahydrofolate (sazorense) + 2-Dehydropantoate (sazorense) | cytoplasmic (sazorense) | - | - | -
R02472__cytop_sazorense: 2-Dehydropantoate + NADPH + H+ <=> (R)-Pantoate + NADP+ (sazorense) | NADPH (sazorense) + H+ (sazorense) + 2-Dehydropantoate (sazorense) <=> NADP+ (sazorense) + (R)-Pantoate (sazorense) | cytoplasmic (sazorense) | - | - | -
R07407__cytop_sazorense: L-Aspartate + NADP+ => Iminoaspartate + NADPH + H+ (sazorense) | NADP+ (sazorense) + L-Aspartate (sazorense) => NADPH (sazorense) + Iminoaspartate (sazorense) + H+ (sazorense) | cytoplasmic (sazorense) | - | - | -
R10116__cytop_sazorense: 3-Ketoglutaryl-[acp] methyl ester + NADPH + H+ => 3-Hydroxyglutaryl-[acp] methyl ester + NADP+ (sazorense) | 3-Ketoglutaryl-[acp] methyl ester (sazorense) + NADPH (sazorense) + H+ (sazorense) => NADP+ (sazorense) + 3-Hydroxyglutaryl-[acp] methyl ester (sazorense) | cytoplasmic (sazorense) | - | - | -
R10117__cytop_sazorense: 3-Hydroxyglutaryl-[acp] methyl ester => Enoylglutaryl-[acp] methyl ester + H2O (sazorense) | 3-Hydroxyglutaryl-[acp] methyl ester (sazorense) => Enoylglutaryl-[acp] methyl ester (sazorense) + H2O (sazorense) | cytoplasmic (sazorense) | - | - | -
R10118__cytop_sazorense: Enoylglutaryl-[acp] methyl ester + NADPH + H+ => Glutaryl-[acp] methyl ester + NADP+ (sazorense) | NADPH (sazorense) + Enoylglutaryl-[acp] methyl ester (sazorense) + H+ (sazorense) => NADP+ (sazorense) + Glutaryl-[acp] methyl ester (sazorense) | cytoplasmic (sazorense) | - | - | -
R10119__cytop_sazorense: Glutaryl-[acp] methyl ester + Malonyl-[acyl-carrier protein] => 3-Ketopimeloyl-[acp] methyl ester + CO2 + Acyl-carrier protein (sazorense) | Malonyl-[acyl-carrier protein] (sazorense) + Glutaryl-[acp] methyl ester (sazorense) => 3-Ketopimeloyl-[acp] methyl ester (sazorense) + CO2 (sazorense) + Acyl-carrier protein (sazorense) | cytoplasmic (sazorense) | - | - | -
R10120__cytop_sazorense: 3-Ketopimeloyl-[acp] methyl ester + NADPH + H+ => 3-Hydroxypimeloyl-[acp] methyl ester + NADP+ (sazorense) | NADPH (sazorense) + 3-Ketopimeloyl-[acp] methyl ester (sazorense) + H+ (sazorense) => 3-Hydroxypimeloyl-[acp] methyl ester (sazorense) + NADP+ (sazorense) | cytoplasmic (sazorense) | - | - | -
R10121__cytop_sazorense: 3-Hydroxypimeloyl-[acp] methyl ester => Enoylpimeloyl-[acp] methyl ester + H2O (sazorense) | 3-Hydroxypimeloyl-[acp] methyl ester (sazorense) => Enoylpimeloyl-[acp] methyl ester (sazorense) + H2O (sazorense) | cytoplasmic (sazorense) | - | - | -
R10122__cytop_sazorense: Enoylpimeloyl-[acp] methyl ester + NADPH + H+ => Pimeloyl-[acyl-carrier protein] methyl ester + NADP+ (sazorense) | Enoylpimeloyl-[acp] methyl ester (sazorense) + NADPH (sazorense) + H+ (sazorense) => NADP+ (sazorense) + Pimeloyl-[acyl-carrier protein] methyl ester (sazorense) | cytoplasmic (sazorense) | - | - | -
R01041__cytop_sazorense: Glycerol + NADP+ <=> D-Glyceraldehyde + NADPH + H+ (sazorense) | NADP+ (sazorense) + Glycerol (sazorense) <=> D-Glyceraldehyde (sazorense) + NADPH (sazorense) + H+ (sazorense) | cytoplasmic (sazorense) | - | - | -
R01059__cytop_sazorense: ATP + D-Glyceraldehyde => ADP + D-Glyceraldehyde 3-phosphate (sazorense) | D-Glyceraldehyde (sazorense) + ATP (sazorense) => D-Glyceraldehyde 3-phosphate (sazorense) + ADP (sazorense) | cytoplasmic (sazorense) | - | - | -
R01641__cytop_sazorense: D-Ribose 5-phosphate + D-Xylulose 5-phosphate <=> Sedoheptulose 7-phosphate + D-Glyceraldehyde 3-phosphate (sazorense) | D-Ribose 5-phosphate (sazorense) + D-Xylulose 5-phosphate (sazorense) <=> D-Glyceraldehyde 3-phosphate (sazorense) + Sedoheptulose 7-phosphate (sazorense) | cytoplasmic (sazorense) | - | - | -
R02340__cytop_sazorense: Indoleglycerol phosphate <=> Indole + D-Glyceraldehyde 3-phosphate (sazorense) | Indoleglycerol phosphate (sazorense) <=> D-Glyceraldehyde 3-phosphate (sazorense) + Indole (sazorense) | cytoplasmic (sazorense) | - | - | -
R05636__cytop_sazorense: Pyruvate + D-Glyceraldehyde 3-phosphate => 1-Deoxy-D-xylulose 5-phosphate + CO2 (sazorense) | D-Glyceraldehyde 3-phosphate (sazorense) + Pyruvate (sazorense) => CO2 (sazorense) + 1-Deoxy-D-xylulose 5-phosphate (sazorense) | cytoplasmic (sazorense) | - | - | -
R10247__cytop_sazorense: 1-Deoxy-D-xylulose 5-phosphate + Iminoglycine + Thiocarboxy-[sulfur-carrier protein] <=> 2-[(2R,5Z)-2-Carboxy-4-methylthiazol-5(2H)-ylidene]ethyl phosphate + Sulfur-carrier protein + 2 H2O (sazorense) | Iminoglycine (sazorense) + Thiocarboxy-[sulfur-carrier protein] (sazorense) + 1-Deoxy-D-xylulose 5-phosphate (sazorense) <=> Sulfur-carrier protein (sazorense) + 2-[(2R,5Z)-2-Carboxy-4-methylthiazol-5(2H)-ylidene]ethyl phosphate (sazorense) + 2 H2O (sazorense) | cytoplasmic (sazorense) | - | - | -
R05688__cytop_sazorense: 1-Deoxy-D-xylulose 5-phosphate + NADPH + H+ <=> 2-C-Methyl-D-erythritol 4-phosphate + NADP+ (sazorense) | NADPH (sazorense) + 1-Deoxy-D-xylulose 5-phosphate (sazorense) + H+ (sazorense) <=> NADP+ (sazorense) + 2-C-Methyl-D-erythritol 4-phosphate (sazorense) | cytoplasmic (sazorense) | - | - | -
R05633__cytop_sazorense: 2-C-Methyl-D-erythritol 4-phosphate + CTP <=> 4-(Cytidine 5'-diphospho)-2-C-methyl-D-erythritol + Diphosphate (sazorense) | CTP (sazorense) + 2-C-Methyl-D-erythritol 4-phosphate (sazorense) <=> Diphosphate (sazorense) + 4-(Cytidine 5'-diphospho)-2-C-methyl-D-erythritol (sazorense) | cytoplasmic (sazorense) | - | - | -
R05634__cytop_sazorense: 4-(Cytidine 5'-diphospho)-2-C-methyl-D-erythritol + ATP <=> 2-Phospho-4-(cytidine 5'-diphospho)-2-C-methyl-D-erythritol + ADP (sazorense) | 4-(Cytidine 5'-diphospho)-2-C-methyl-D-erythritol (sazorense) + ATP (sazorense) <=> ADP (sazorense) + 2-Phospho-4-(cytidine 5'-diphospho)-2-C-methyl-D-erythritol (sazorense) | cytoplasmic (sazorense) | - | - | -
R05637__cytop_sazorense: 2-Phospho-4-(cytidine 5'-diphospho)-2-C-methyl-D-erythritol => 2-C-Methyl-D-erythritol 2,4-cyclodiphosphate + CMP (sazorense) | 2-Phospho-4-(cytidine 5'-diphospho)-2-C-methyl-D-erythritol (sazorense) => 2-C-Methyl-D-erythritol 2,4-cyclodiphosphate (sazorense) + CMP (sazorense) | cytoplasmic (sazorense) | - | - | -
R04658__cytop_sazorense: 2,3,2'3'-Tetrakis(3-hydroxytetradecanoyl)-D-glucosaminyl-1,6-beta-D-glucosamine 1,4'-bisphosphate + CMP-3-deoxy-D-manno-octulosonate <=> 3-Deoxy-D-manno-octulosonyl-lipid IV(A) + CMP (sazorense) | 2,3,2'3'-Tetrakis(3-hydroxytetradecanoyl)-D-glucosaminyl-1,6-beta-D-glucosamine 1,4'-bisphosphate (sazorense) + CMP-3-deoxy-D-manno-octulosonate (sazorense) <=> 3-Deoxy-D-manno-octulosonyl-lipid IV(A) (sazorense) + CMP (sazorense) | cytoplasmic (sazorense) | - | - | -
R00512__cytop_sazorense: ATP + CMP <=> ADP + CDP (sazorense) | ATP (sazorense) + CMP (sazorense) <=> ADP (sazorense) + CDP (sazorense) | cytoplasmic (sazorense) | - | - | -
R00570__cytop_sazorense: ATP + CDP => ADP + CTP (sazorense) | ATP (sazorense) + CDP (sazorense) => CTP (sazorense) + ADP (sazorense) | cytoplasmic (sazorense) | - | - | -
R03351__cytop_sazorense: CTP + 3-Deoxy-D-manno-octulosonate => Diphosphate + CMP-3-deoxy-D-manno-octulosonate (sazorense) | CTP (sazorense) + 3-Deoxy-D-manno-octulosonate (sazorense) => Diphosphate (sazorense) + CMP-3-deoxy-D-manno-octulosonate (sazorense) | cytoplasmic (sazorense) | - | - | -
R05074__cytop_sazorense: 3-Deoxy-D-manno-octulosonyl-lipid IV(A) + CMP-3-deoxy-D-manno-octulosonate <=> KDO2-lipid IVA + CMP (sazorense) | 3-Deoxy-D-manno-octulosonyl-lipid IV(A) (sazorense) + CMP-3-deoxy-D-manno-octulosonate (sazorense) <=> KDO2-lipid IVA (sazorense) + CMP (sazorense) | cytoplasmic (sazorense) | - | - | -
R01801__cytop_sazorense: CDP-diacylglycerol + sn-Glycerol 3-phosphate <=> CMP + Phosphatidylglycerophosphate (sazorense) | CDP-diacylglycerol (sazorense) + sn-Glycerol 3-phosphate (sazorense) <=> Phosphatidylglycerophosphate (sazorense) + CMP (sazorense) | cytoplasmic (sazorense) | - | - | -